Organism: Bos taurus
Category: Metabolic

Reactions
1. NADH + Dihydroxyacetone phosphate + Hydrogen Ion => NAD + Glycerol 3-phosphate; catalysed by Glycerol-3-phosphate dehydrogenase [NAD(+)], cytoplasmic (GPD1)
2. Anteisopentacosanoyl-CoA + Glycerol 3-phosphate => Coenzyme A + LPA(a-25:0/0:0); catalysed by Dihydroxyacetone phosphate acyltransferase (GNPAT)
3. Transport: LPA(a-25:0/0:0) [Mitochondrial Outer Membrane] => LPA(a-25:0/0:0) [Endoplasmic Reticulum Membrane]
4. LPA(a-25:0/0:0) + Tetradecanoyl-CoA => Coenzyme A + PA(a-25:0/14:0); catalysed by 1-acyl-sn-glycerol-3-phosphate acyltransferase alpha (AGPAT1)
5. Water + PA(a-25:0/14:0) => DG(a-25:0/14:0/0:0) + Phosphate; catalysed by Lipin 1 (LPIN1)
6. Isotetracosanoyl-CoA + DG(a-25:0/14:0/0:0) => Coenzyme A + TG(a-25:0/14:0/i-24:0); catalysed by Diacylglycerol O-acyltransferase 1 (DGAT1)

Linked pathways
Glycolysis via Dihydroxyacetone phosphate

Proteins
Glycerol-3-phosphate dehydrogenase [NAD(+)], cytoplasmic (GPD1, Q5EA88); Dihydroxyacetone phosphate acyltransferase (GNPAT, A4IF87); Lipin 1 (LPIN1, E1BPE8); Diacylglycerol O-acyltransferase 1 (DGAT1, Q8MK44); 1-acyl-sn-glycerol-3-phosphate acyltransferase alpha (AGPAT1, Q95JH2)

Metabolites
Anteisopentacosanoyl-CoA; Coenzyme A; DG(a-25:0/14:0/0:0); Dihydroxyacetone phosphate; Glycerol 3-phosphate; Hydrogen Ion; Isotetracosanoyl-CoA; LPA(a-25:0/0:0); NAD; NADH; PA(a-25:0/14:0); Phosphate; TG(a-25:0/14:0/i-24:0); Tetradecanoyl-CoA; Water

Summary
A triglyceride (TG, triacylglycerol, TAG, or triacylglyceride) is an ester derived from glycerol and three fatty acids. Triglycerides are the main constituents of body fat in humans and other animals, as well as vegetable fat. They are also present in the blood to enable the bidirectional transference of adipose fat and blood glucose from the liver, and are a major component of human skin oils (Wikipedia). De novo biosynthesis of triglycerides is also known as the phosphatidic acid pathway, and it is mainly associated with the liver and adipose tissue. All membrane-localized enzymes are coloured dark green in the image. First, dihydroxyacetone phosphate (or glycerone phosphate) from glycolysis is used by the cytosolic enzyme glycerol-3-phosphate dehydrogenase [NAD(+)] to synthesize sn-glycerol 3-phosphate. Second, the mitochondrial outer membrane enzyme glycerol-3-phosphate acyltransferase esterifies an acyl-group to the sn-1 position of sn-glycerol 3-phosphate to form 1-acyl-sn-glycerol 3-phosphate (lysophosphatidic acid or LPA). The next three steps are localized to the endoplasmic reticulum membrane. The enzyme 1-acyl-sn-glycerol-3-phosphate acyltransferase converts LPA into phosphatidic acid (1,2-diacyl-sn-glycerol 3-phosphate) by esterifying an acyl-group to the sn-2 position of the glycerol backbone. Next, magnesium-dependent phosphatidate phosphatase catalyzes the conversion of phosphatidic acid into diacylglycerol. Last, the enzyme diacylglycerol O-acyltransferase synthesizes triacylglycerol from diacylglycerol and a fatty acyl-CoA.

Pathway: De Novo Triacylglycerol Biosynthesis TG(a-25:0/14:0/i-24:0) (SMP0110729, PW111772)